One subsystem of ccme_p (ZOROLOLO/Chroococcidiopsis_GEM), a genome-scale metabolic model of an organism or community that the file does not name: 3 reactions and 1 gene.

1. Geranylgeranyl-diphosphate:geranylgeranyl-diphosphate geranylgeranyltransferase, EC 2.5.1.32
   2 Geranylgeranyl diphosphate -> PPi + H+ + Prephytoene diphosphate  (cytosol)
   Genes: NZ_CP083761_1_4371

2. prephytoene diphosphate:geranylgeranyl-diphosphate geranylgeranyltransferase, EC 2.5.1.32
   Prephytoene diphosphate -> PPi + H+ + 15-cis-Phytoene  (cytosol)
   Genes: NZ_CP083761_1_4371

3. prephytoene diphosphate:geranylgeranyl-diphosphate geranylgeranyltransferase, EC 2.5.1.32
   Prephytoene diphosphate -> PPi + H+ + Phytoene  (cytosol)
   Genes: NZ_CP083761_1_4371

Subsystem: neurosporene biosynthesis